Cardiolipin Biosynthesis CL(22:5(7Z,10Z,13Z,16Z,19Z)/18:1(9Z)/18:0/16:0) (SMP0241452)

Organism: Homo sapiens
Category: Metabolite Pathway / Metabolic

Summary:
Cardiolipin (CL) is an important component of the inner mitochondrial membrane where it constitutes about 20% of the total lipid composition. It is essential for the optimal function of numerous enzymes that are involved in mitochondrial energy metabolism (Wikipedia). Cardiolipin biosynthesis occurs mainly in the mitochondria, but there also exists an alternative synthesis route for CDP-diacylglycerol that takes place in the endoplasmic reticulum. This second route may supplement this pathway. All membrane-localized enzymes are coloured dark green in the image. First, dihydroxyacetone phosphate (or glycerone phosphate) from glycolysis is used by the cytosolic enzyme glycerol-3-phosphate dehydrogenase [NAD(+)] to synthesize sn-glycerol 3-phosphate. Second, the mitochondrial outer membrane enzyme glycerol-3-phosphate acyltransferase esterifies an acyl-group to the sn-1 position of sn-glycerol 3-phosphate to form 1-acyl-sn-glycerol 3-phosphate (lysophosphatidic acid or LPA). Third, the enzyme 1-acyl-sn-glycerol-3-phosphate acyltransferase converts LPA into phosphatidic acid (PA or 1,2-diacyl-sn-glycerol 3-phosphate) by esterifying an acyl-group to the sn-2 position of the glycerol backbone. PA is then transferred to the inner mitochondrial membrane to continue cardiolipin synthesis. Fourth, magnesium-dependent phosphatidate cytidylyltransferase catalyzes the conversion of PA into CDP-diacylglycerol. Fifth, CDP-diacylglycerol--glycerol-3-phosphate 3-phosphatidyltransferase synthesizes phosphatidylglycerophosphate (PGP). Sixth, phosphatidylglycerophosphatase and protein-tyrosine phosphatase dephosphorylates PGP to form phosphatidylglycerol (PG). Last, cardiolipin synthase catalyzes the synthesis of cardiolipin by transferring a phosphatidyl group from a second CDP-diacylglycerol to PG. It requires a divalent metal cation cofactor.

Reactions among these elements:
1. Dihydroxyacetone phosphate + NADH => Glycerol 3-phosphate + NAD; catalyst: Glycerol-3-phosphate dehydrogenase [NAD(+)], cytoplasmic (GPD1)
2. Clupanodonoyl-CoA + Glycerol 3-phosphate => Coenzyme A + LysoPA(22:5(7Z,10Z,13Z,16Z,19Z)/0:0); catalyst: Glycerol-3-phosphate acyltransferase (GPAM)
3. LysoPA(22:5(7Z,10Z,13Z,16Z,19Z)/0:0) + Oleoyl-CoA => PA(22:5(7Z,10Z,13Z,16Z,19Z)/18:1(9Z)) + Coenzyme A; catalyst: 1-Acyl-sn-glycerol-3-phosphate acyltransferase epsilon (AGPAT5)
4. Cytidine triphosphate + PA(22:5(7Z,10Z,13Z,16Z,19Z)/18:1(9Z)) => Pyrophosphate + CDP-DG(22:5(7Z,10Z,13Z,16Z,19Z)/18:1(9Z)); catalyst: Phosphatidate cytidylyltransferase 2 (CDS2)
5. CDP-DG(22:5(7Z,10Z,13Z,16Z,19Z)/18:1(9Z)) + Glycerol 3-phosphate => PGP(22:5(7Z,10Z,13Z,16Z,19Z)/18:1(9Z)) + Cytidine monophosphate; catalyst: CDP-diacylglycerol--glycerol-3-phosphate 3-phosphatidyltransferase, mitochondrial (PGS1)

Proteins:
Glycerol-3-phosphate dehydrogenase [NAD(+)], cytoplasmic (GPD1, P21695); 1-Acyl-sn-glycerol-3-phosphate acyltransferase epsilon (AGPAT5, Q9NUQ2); Phosphatidate cytidylyltransferase 2 (CDS2, O95674); CDP-diacylglycerol--glycerol-3-phosphate 3-phosphatidyltransferase, mitochondrial (PGS1, Q32NB8); Phosphatidylglycerophosphatase and protein-tyrosine phosphatase 1 (PTPMT1, Q8WUK0); Cardiolipin synthase (CRLS1, Q9UJA2); Glycerol-3-phosphate acyltransferase

Genes in the diagram:
GPAM

Metabolites:
CDP-DG(18:0/16:0); CDP-DG(22:5(7Z,10Z,13Z,16Z,19Z)/18:1(9Z)); Clupanodonoyl-CoA; Coenzyme A; Cytidine monophosphate; Cytidine triphosphate; Dihydroxyacetone phosphate; Glycerol 3-phosphate; Hydrogen Ion; LysoPA(22:5(7Z,10Z,13Z,16Z,19Z)/0:0); NAD; NADH; Oleoyl-CoA; PA(22:5(7Z,10Z,13Z,16Z,19Z)/18:1(9Z)); PG(16:0/16:0); PGP(22:5(7Z,10Z,13Z,16Z,19Z)/18:1(9Z)); Phosphate; Pyrophosphate; Water

References:
PMID 16678169, PMID 21173190, PMID 22409430, PMID 16460752, PMID 24549054, PMID 7772607, PMID 14702039, PMID 17974005